fatty acid beta-oxidation II (peroxisome) in Mycobacterium fragae
Subsystem of 1260918.5 (emmamglass/ProbioticsAndWomensHealth), a genome-scale metabolic model of Mycobacterium fragae. It holds 3 reactions and 47 genes.
The model file names no subsystems; reactions are grouped by the subsystem or pathway that their identifiers have in BiGG, VMH, KEGG or MetaCyc, so a group may be only a fragment of its pathway.
Gene identifiers with a prefix, such as mnv:MNVI_05160, appear to be sequence matches in KEGG and can belong to other species.

reaction | equation | compartment | EC | gene rule | PMID
rxn35692_c: Acyl-Coa Oxidase | Myristoyl-CoA + O2 → H2O2 + (2E)-Tetradecenoyl-CoA | cytosol | 1.3.3.6 | mnv:MNVI_05160 or mtuc:J113_21320 or gor:KTR9_2786 or mfj:MFLOJ_37090 or cuh:BJN34_30970 or mxe:MYXE_35360 or mid:MIP_00040 or rpa:RPA1236 or rpc:RPC_2197 or mmi:MMAR_3982 or err:DVR09_05375 or gbi:PG2T_12580 or cdo:CDOO_09020 or rca:Rcas_1889 or mhas:MHAS_01396 or hyn:F9K07_22795 or boz:DBV39_08730 or mxe:MYXE_12680 or mfj:MFLOJ_18510 or msa:Mycsm_04527 or rpa:RPA1710 or hru:Halru_1330 or eke:EK0264_09235 or mnv:MNVI_18550 or mshg:MSG_04282 or rpa:RPA1709 or bsd:BLASA_3566 or myo:OEM_47150 or rpa:RPA1708 or mauu:NCTC10437_00281 or fal:FRAAL2621 or mmc:Mmcs_2520 or rpe:RPE_3823 or rha:RHA1_ro10306 or fre:Franean1_4497 or mmi:MMAR_3631 or psee:FRP1_20730 or rpa:RPA4798 or psey:GU243_03785 or mmal:CKJ54_18420 or rpt:Rpal_1908 | -
rxn35691_c: Acyl-Coa Oxidase | Palmitoyl-CoA + O2 → (2E)-Hexadecenoyl-CoA + H2O2 | cytosol | 1.3.3.6 | mnv:MNVI_05160 or mtuc:J113_21320 or gor:KTR9_2786 or mfj:MFLOJ_37090 or cuh:BJN34_30970 or mxe:MYXE_35360 or mid:MIP_00040 or rpa:RPA1236 or rpc:RPC_2197 or mmi:MMAR_3982 or err:DVR09_05375 or gbi:PG2T_12580 or cdo:CDOO_09020 or gau:GAU_0440 or rca:Rcas_1889 or mhas:MHAS_01396 or hyn:F9K07_22795 or boz:DBV39_08730 or mxe:MYXE_12680 or mfj:MFLOJ_18510 or msa:Mycsm_04527 or rpa:RPA1710 or hru:Halru_1330 or eke:EK0264_09235 or mnv:MNVI_18550 or mshg:MSG_04282 or rpa:RPA1709 or bsd:BLASA_3566 or myo:OEM_47150 or rpa:RPA1708 or mauu:NCTC10437_00281 or fal:FRAAL2621 or mmc:Mmcs_2520 or rpe:RPE_3823 or rha:RHA1_ro10306 or fre:Franean1_4497 or mmi:MMAR_3631 or psee:FRP1_20730 or rpa:RPA4798 or psey:GU243_03785 or mmal:CKJ54_18420 or rpt:Rpal_1908 | -
rxn35693_c: Acyl-Coa Oxidase | Hexanoyl-CoA + O2 → (2E)-Hexenoyl-CoA + H2O2 | cytosol | 1.3.3.6 | mnv:MNVI_05160 or mtuc:J113_21320 or ctc:CTC_01387 or gor:KTR9_2786 or mfj:MFLOJ_37090 or cuh:BJN34_30970 or mxe:MYXE_35360 or mid:MIP_00040 or rpa:RPA1236 or rpc:RPC_2197 or mmi:MMAR_3982 or err:DVR09_05375 or reh:H16_B0752 or gbi:PG2T_12580 or cdo:CDOO_09020 or rca:Rcas_1889 or mhas:MHAS_01396 or hyn:F9K07_22795 or boz:DBV39_08730 or mxe:MYXE_12680 or bmb:BruAb1_1314 or mfj:MFLOJ_18510 or msa:Mycsm_04527 or rpa:RPA1710 or hru:Halru_1330 or eke:EK0264_09235 or mnv:MNVI_18550 or mshg:MSG_04282 or rpa:RPA1709 or sje:AAV35_002160 or bsd:BLASA_3566 or myo:OEM_47150 or rpa:RPA1708 or mauu:NCTC10437_00281 or fal:FRAAL2621 or mmc:Mmcs_2520 or rpe:RPE_3823 or rha:RHA1_ro10306 or fre:Franean1_4497 or mmi:MMAR_3631 or psee:FRP1_20730 or rpa:RPA4798 or psey:GU243_03785 or mmal:CKJ54_18420 or rpt:Rpal_1908 or ptb:DER53_04220 | -